FSW8-bin-1 (celawson87/reverseEcology): Phenylalanine metabolism
Organism: an organism or community that the file does not name
3 reactions and 4 genes.
The model file names no subsystems; reactions are grouped by the subsystem or pathway that their identifiers have in BiGG, VMH, KEGG or MetaCyc, so a group may be only a fragment of its pathway.

1. L phenylalanine carboxy lyase phenylethylamine forming, EC 4.1.1.28, 4.1.1.53
   L-Phenylalanine + H+ => CO2 + Phenethylamine  (cytosol)
   Genes: FSW8-bin-1_CDS_2416

2. (S)-3-hydroxyacyl-CoA:NAD+ oxidoreductase, EC 1.1.1.157, 1.1.1.35
   NAD + (3S)-3-Hydroxyadipyl-CoA <=> NADH + H+ + 3-Oxoadipyl-CoA  (cytosol)
   Genes: (FSW8-bin-1_CDS_2325 or FSW8-bin-1_CDS_2467) or (FSW8-bin-1_CDS_2467 or FSW8-bin-1_CDS_2325)

3. L phenylalanine ammonia lyase trans cinnamate forming, EC 4.3.1.24, 4.3.1.25, 4.3.1.5
   L-Phenylalanine <=> NH3 + (E)-Cinnamate  (cytosol)
   Genes: FSW8-bin-1_CDS_2515